# Lipopolysaccharide biosynthesis - Leptolyngbya sp. PCC 7376
KEGG pathway lep00540
Organism: Leptolyngbya sp. PCC 7376 (Prokaryotes > Bacteria > Cyanobacteriota > Picosynechococcus)
Derived from the reference map by orthology, which does not show that the pathway is active here.
Class: Metabolism > Glycan biosynthesis and metabolism

Lipopolysaccharide (LPS) is the major component of the outer membrane of Gram-negative bacteria consisting of three domains: a hydrophobic anchor called lipid A, a non-repeating core oligosaccharide (OS) and a repetitive glycan polymer called O-antigen or O-polysaccharide (O-PS). The enzymes for the biosynthesis of lipid A are well conserved among Gram-negative bacterial species. The core OS connecting lipid A with O-antigen is divided into inner and outer parts. Five core types, K-12 and R1-R4, are identified in Escherichia coli, with the common inner part composed of Kdo (ketodeoxyoctulosonic acid) and Hep (heptose) residues and the outer part made of various sugar residues. O-antigen is the most variable part used for serotyping of pathogenic Escherichia coli, where about 170 types are known. All three domains are involved in toxicity, pathogenicity, antimicrobial resistance and other activities.

Reactions:
  UDP-N-acetyl-alpha-D-glucosamine => UDP-3-O-(3-hydroxytetradecanoyl)-N-acetylglucosamine. (3R)-3-Hydroxytetradecanoyl-[acyl-carrier protein] + UDP-N-acetyl-alpha-D-glucosamine <=> Acyl-carrier protein + UDP-3-O-(3-hydroxytetradecanoyl)-N-acetylglucosamine (R04567, EC 2.3.1.129). Catalysed by UDP-N-acetylglucosamine acyltransferase: Lepto7376_1242.
  UDP-3-O-(3-hydroxytetradecanoyl)-N-acetylglucosamine => UDP-3-O-(3-hydroxytetradecanoyl)-D-glucosamine. UDP-3-O-(3-hydroxytetradecanoyl)-N-acetylglucosamine + H2O <=> UDP-3-O-(3-hydroxytetradecanoyl)-D-glucosamine + Acetate (R04587, EC 3.5.1.108). Catalysed by UDP-3-O-[3-hydroxymyristoyl] N-acetylglucosamine deacetylase: Lepto7376_3077.
  UDP-3-O-(3-hydroxytetradecanoyl)-D-glucosamine => UDP-2,3-bis(3-hydroxytetradecanoyl)glucosamine. UDP-3-O-(3-hydroxytetradecanoyl)-D-glucosamine + (3R)-3-Hydroxytetradecanoyl-[acyl-carrier protein] <=> UDP-2,3-bis(3-hydroxytetradecanoyl)glucosamine + Acyl-carrier protein (R04550, EC 2.3.1.191). Catalysed by UDP-3-O-[3-hydroxymyristoyl] glucosamine N-acyltransferase: Lepto7376_0984.
  UDP-2,3-bis(3-hydroxytetradecanoyl)glucosamine + Lipid X => Lipid A disaccharide. UDP-2,3-bis(3-hydroxytetradecanoyl)glucosamine + Lipid X <=> UDP + Lipid A disaccharide (R04606, EC 2.4.1.182). Catalysed by lipid-A-disaccharide synthase: Lepto7376_1241.
  D-glycero-beta-D-manno-Heptose 7-phosphate => D-glycero-beta-D-manno-Heptose 1,7-bisphosphate. ATP + D-glycero-beta-D-manno-Heptose 7-phosphate <=> ADP + D-glycero-beta-D-manno-Heptose 1,7-bisphosphate (R05646, EC 2.7.1.167). Catalysed by D-glycero-beta-D-manno-heptose-7-phosphate kinase: Lepto7376_1086.
  D-glycero-beta-D-manno-Heptose 1,7-bisphosphate => D-glycero-beta-D-manno-Heptose 1-phosphate. D-glycero-beta-D-manno-Heptose 1,7-bisphosphate + H2O <=> D-glycero-beta-D-manno-Heptose 1-phosphate + Orthophosphate (R05647, EC 3.1.3.82). Catalysed by D-glycero-D-manno-heptose 1,7-bisphosphate phosphatase: Lepto7376_3513.
  D-glycero-beta-D-manno-Heptose 1-phosphate => ADP-D-glycero-beta-D-manno-heptose. ATP + D-glycero-beta-D-manno-Heptose 1-phosphate <=> Diphosphate + ADP-D-glycero-beta-D-manno-heptose (R05644, EC 2.7.7.70). Catalysed by D-glycero-beta-D-manno-heptose 1-phosphate adenylyltransferase: Lepto7376_2454.
  D-glycero-alpha-D-manno-Heptose 1,7-bisphosphate => D-glycero-alpha-D-manno-Heptose 1-phosphate. D-glycero-alpha-D-manno-Heptose 1,7-bisphosphate + H2O <=> D-glycero-alpha-D-manno-Heptose 1-phosphate + Orthophosphate (R09771, EC 3.1.3.83). Catalysed by D-glycero-D-manno-heptose 1,7-bisphosphate phosphatase: Lepto7376_3513.
